One subsystem of . (ModelSEED/MicrobiomeNotebooks), a genome-scale metabolic model of [Ruminococcus] lactaris ATCC 29176: 15 reactions and 9 genes.
The model file names no subsystems; reactions are grouped by the subsystem or pathway that their identifiers have in BiGG, VMH, KEGG or MetaCyc, so a group may be only a fragment of its pathway.

reaction | equation | compartment | EC | gene rule | PMID
N-Succinyl-LL-2,6-diaminoheptanedioate amidohydrolase | H2O + N-Succinyl-L-2,6-diaminopimelate <-> Succinate + LL-2,6-Diaminopimelate | cytosol | 3.5.1.18 | DOLMEB_03205 | -
LL-2,6-Diaminoheptanedioate 2-epimerase | LL-2,6-Diaminopimelate <-> meso-2,6-Diaminopimelate | cytosol | 5.1.1.7 | DOLMEB_01690 | -
UDP-N-acetylmuramoyl-L-alanyl-D-glutamate:(L)-meso-2,6-diaminoheptanedioate gamma-ligase (ADP-forming) | ATP + meso-2,6-Diaminopimelate + UDP-N-acetylmuramoyl-L-alanyl-D-glutamate -> ADP + Phosphate + H+ + UDP-N-acetylmuramoyl-L-alanyl-D-gamma-glutamyl-meso-2-6-diaminopimelate | cytosol | 6.3.2.13 | DOLMEB_09960 | -
UDP-N-acetylmuramoyl-L-alanyl-D-glutamyl-meso-2,6-diaminoheptanedioate:D-alanyl-D-alanine ligase(ADP-forming) | ATP + Ala-Ala + UDP-N-acetylmuramoyl-L-alanyl-D-gamma-glutamyl-meso-2-6-diaminopimelate -> ADP + Phosphate + H+ + UDP-N-acetylmuramoyl-L-alanyl-D-glutamyl-6-carboxy-L-lysyl-D-alanyl- D-alanine | cytosol | 6.3.2.10, 6.3.2.15 | DOLMEB_00350 or DOLMEB_00350 | -
meso-2,6-diaminoheptanedioate:NADP+ oxidoreductase (deaminating) | H2O + NADP + meso-2,6-Diaminopimelate <-> NADPH + NH3 + H+ + L-2-Amino-6-oxopimelate | cytosol | 1.4.1.16 | DOLMEB_08660 | -
rxn03012 | L-2-Amino-6-oxopimelate -> H2O + H+ + tetrahydrodipicolinate | cytosol | 3.5.99.- | - | -
2,3,4,5-Tetrahydrodipicolinate:NADP+ oxidoreductase | NADP + tetrahydrodipicolinate <-> NADPH + H+ + Dihydrodipicolinate | cytosol | 1.3.1.26 | DOLMEB_08305 | -
2,3,4,5-tetrahydrodipicolinate:NADP+ 4-oxidoreductase | H2O + NADP + tetrahydrodipicolinate <-> NADPH + H+ + (2S,4S)-4-Hydroxy-2,3,4,5-tetrahydrodipicolinate | cytosol | - | DOLMEB_08305 | -
2,3,4,5-tetrahydrodipicolinate:NAD+ 4-oxidoreductase | H2O + NAD + tetrahydrodipicolinate <-> NADH + H+ + (2S,4S)-4-Hydroxy-2,3,4,5-tetrahydrodipicolinate | cytosol | 1.17.1.8 | DOLMEB_08305 | -
meso-2,6-diaminoheptanedioate carboxy-lyase (L-lysine-forming) | H+ + meso-2,6-Diaminopimelate -> CO2 + L-Lysine | cytosol | 4.1.1.20 | DOLMEB_07290 | -
LL-2,6-diaminoheptanedioate:2-oxoglutarate aminotransferase | 2-Oxoglutarate + LL-2,6-Diaminopimelate -> H2O + L-Glutamate + H+ + tetrahydrodipicolinate | cytosol | 2.6.1.83 | DOLMEB_10220 | -
L-aspartate-4-semialdehyde hydro-lyase [adding pyruvate and cyclizing; (2S,4S)-4-hydroxy-2,3,4,5-tetrahydrodipicolinate-forming] | Pyruvate + L-Aspartate4-semialdehyde -> H2O + H+ + (2S,4S)-4-Hydroxy-2,3,4,5-tetrahydrodipicolinate | cytosol | 4.3.3.7 | DOLMEB_03230 | -
acetyl-CoA:2-oxoglutarate C-acetyltransferase (thioester-hydrolysing, carboxymethyl forming) | H2O + Acetyl-CoA + 2-Oxoglutarate -> CoA + H+ + Homocitrate | cytosol | 2.3.3.14, 4.1.3.21 | - | -
2-Hydroxybutane-1,2,4-tricarboxylate hydro-lyase | Homocitrate -> cis-Homoaconitate + H2O | cytosol | 4.2.1.114 | - | -
Homoisocitrate hydro-lyase | H2O + cis-Homoaconitate -> Homoisocitrate | cytosol | 4.2.1.114, 4.2.1.36 | - | -

Subsystem: Lysine biosynthesis